Porphyrin and chlorophyll metabolism in Mycobacterium parascrofulaceum ATCC BAA-614
Subsystem of 525368.3 (emmamglass/ProbioticsAndWomensHealth), a genome-scale metabolic model of Mycobacterium parascrofulaceum ATCC BAA-614. It holds 50 reactions and 69 genes.
The model file names no subsystems; reactions are grouped by the subsystem or pathway that their identifiers have in BiGG, VMH, KEGG or MetaCyc, so a group may be only a fragment of its pathway.
The model names genes by KEGG entries, such as bpsa:BBU_1201. These are probably homologs, not this organism's own genes.

reaction | equation | compartment | EC | gene rule | PMID
rxn38087_c: CobT | Nicotinate ribonucleotide + Dimethylbenzimidazole <-> Niacin + alpha-Ribazole 5'-phosphate + H+ | cytosol | 2.4.2.21 | bpsa:BBU_1201 or mid:MIP_03161 or bpl:BURPS1106A_1037 | -
rxn03150_c: alpha-ribazole 5-phosphate phosphatase | H2O + alpha-Ribazole 5'-phosphate -> alpha-Ribazole + Phosphate | cytosol | 3.1.3.73 | mchi:AN480_11370 or mit:OCO_46890 or mid:MIP_07095 or abai:IMCC26256_111430 or tsm:ASU32_15100 | -
rxn19322_c: Cobs | alpha-Ribazole + Adenosylcobinamide-GDP <-> Calomide + H+ + GMP | cytosol | 2.7.8.26 | mhad:B586_10125 | -
rxn08194_c: Atp:Cob(I)Alamin Co-Beta-Adenosyltransferase | Cbl + ATP <-> Calomide + Triphosphate | cytosol | 2.5.1.17 | mlp:MLM_2934 or mfj:MFLOJ_50090 | -
rxn05029_c: ATP:cobinamide Cobeta-adenosyltransferase | Cobinamide + ATP <-> Triphosphate + Adenosyl cobinamide | cytosol | 2.5.1.17 | mlp:MLM_2934 or mfj:MFLOJ_50090 | -
rxn03535_c: ATP:cob(I)yrinic acid-a,c-diamide Cobeta-adenosyltransferase | Cob(I)yrinate diamide + ATP <-> Adenosyl cobyrinate diamide + Triphosphate | cytosol | 2.5.1.17 | mlp:MLM_2934 or mfj:MFLOJ_50090 | -
rxn03540_c: adenosylcobyric acid synthase (glutamine-hydrolysing) | 4 H2O + 4 ATP + 4 L-Glutamine + Adenosyl cobyrinate diamide <-> Adenosylcobyric acid + 4 ADP + 4 Phosphate + 4 L-Glutamate + 4 H+ | cytosol | 6.3.5.10 | mmal:CKJ54_16780 or aey:CDG81_07335 | -
rxn24142_c: Adenosylcobinamide-Phosphate Synthase | (R)-1-Aminopropan-2-yl phosphate + Adenosylcobyric acid + ATP <-> Adenosyl cobinamide phosphate + ADP + Phosphate + H+ | cytosol | 6.3.1.10 | mchi:AN480_11335 | -
rxn04413_c: rxn04413 | GTP + Adenosyl cobinamide <-> GDP + H+ + Adenosyl cobinamide phosphate | cytosol | 2.7.1.156 | mpa:MAP_1947 or fal:FRAAL5138 | -
rxn03537_c: Adenosyl cobinamide phosphate guanyltransferase | GTP + Adenosyl cobinamide phosphate <-> Adenosylcobinamide-GDP + PPi | cytosol | 2.7.7.62 | mpa:MAP_1947 or fal:FRAAL5138 | -
rxn03536_c: Adenosyl cobinamide kinase | Adenosyl cobinamide + ATP <-> Adenosyl cobinamide phosphate + ADP + H+ | cytosol | 2.7.1.156 | mpa:MAP_1947 or fal:FRAAL5138 | -
rxn05054_c: adenosylcobyric acid:(R)-1-aminopropan-2-ol ligase (ADP-forming) | 1-Aminopropan-2-ol + ATP + Adenosylcobyric acid <-> Adenosyl cobinamide + ADP + Phosphate + H+ | cytosol | 6.3.1.10 | mchi:AN480_11335 | -
rxn04047_c: precorrin-3B C17-methyltransferase | Cobalt-precorrin 3 + S-Adenosyl-L-methionine <-> Cobalt-precorrin 4 + S-Adenosyl-homocysteine + H+ | cytosol | 2.1.1.131 | mpa:MAP_1812 | -
rxn03513_c: S-Adenosyl-L-methionine:precorrin-3B C17-methyltransferase | Precorrin 3B + S-Adenosyl-L-methionine <-> Precorrin 4 + S-Adenosyl-homocysteine + 2 H+ | cytosol | 2.1.1.131 | mpa:MAP_1812 | -
rxn02775_c: S-Adenosyl-L-methionine:precorrin-4 C20-methyltransferase | Precorrin 2 + S-Adenosyl-L-methionine <-> Precorrin 3A + S-Adenosyl-homocysteine + H+ | cytosol | 2.1.1.130 | mpa:MAP_1812 | -
rxn14270_c: S-adenosyl-L-methionine:cobalt-factor-II C20-methyltransferase | Cobalt-precorrin 2 + S-Adenosyl-L-methionine <-> Cobalt-factor III + S-Adenosyl-homocysteine + H+ | cytosol | 2.1.1.151 | mpa:MAP_1812 | -
rxn03514_c: S-adenosyl-L-methionine:precorrin-4 C11 methyltransferase | S-Adenosyl-L-methionine + Precorrin 4 <-> Precorrin 5 + S-Adenosyl-homocysteine + H+ | cytosol | 2.1.1.133 | mir:OCQ_22760 | -
rxn30072_c: Precorrin-4 C11-Methyltransferase | S-Adenosyl-L-methionine + Cobalt-precorrin 4 <-> Cobalt-precorrin 5 + S-Adenosyl-homocysteine | cytosol | 2.1.1.133 | mir:OCQ_22760 | -
rxn35413_c: Uroporphyrinogen Methyltransferase | 2 S-Adenosyl-L-methionine + UroporphyrinogenIII <-> 2 S-Adenosyl-homocysteine + H+ + Precorrin 2 | cytosol | 2.1.1.107 | xce:Xcel_1626 or mchi:AN480_23660 or mpa:MAP_2916c | -
rxn03491_c: S-Adenosyl-L-Methionine:1-Precorrin-6Y C5,15-Methyltransferase (C-12-Decarboxylating) | Precorrin 6B + 2 S-Adenosyl-L-methionine <-> Precorrin 8 + CO2 + 2 S-Adenosyl-homocysteine + 2 H+ | cytosol | 2.1.1.132 | tai:Taci_0051 or mmal:CKJ54_10970 or afo:Afer_0808 | -
rxn03534_c: Precorrin 5 <=> Precorrin 6X | H2O + S-Adenosyl-L-methionine + Precorrin 5 <-> Precorrin 6A + S-Adenosyl-homocysteine + Acetate + 2 H+ | cytosol | 2.1.1.152 | mbry:B1812_16085 or mmal:CKJ54_04640 | -
rxn07587_c: S-Adenosyl-L-Methionine:Cobalt-Precorrin-5B (C1)-Methyltransferase | Cobalt-precorrin 5B + S-Adenosyl-L-methionine <-> Cobalt-precorrin 6 + S-Adenosyl-homocysteine + H+ | cytosol | 2.1.1.195 | pth:PTH_0951 | -
rxn04050_c: precorrin-6A reductase | NADPH + 2 H+ + Cobalt-precorrin 6 <-> Cobalt-precorrin 6B + NADP | cytosol | 1.3.1.54 | mpa:MAP_1815c | -
rxn03492_c: precorrin-6Y:NADP+ oxidoreductase | NADP + Precorrin 6B <-> Precorrin 6A + NADPH + H+ | cytosol | 1.3.1.54 | mpa:MAP_1815c | -
rxn03512_c: Precorrin 8X 11,12-methylmutase | Precorrin 8 + 3 H+ <-> Hydrogenobyrinate | cytosol | 5.4.1.2, 5.4.99.61 | oac:Oscil6304_2048 or mid:MIP_03354 or cthe:Chro_5334 or gei:GEI7407_2575 | -
rxn02774_c: S-Adenosyl-L-methionine:uroporphyrin-III C-methyltransferase | NAD + Precorrin 2 <-> Sirohydrochlorin + NADH + 2 H+ | cytosol | 1.3.1.76 | xce:Xcel_1626 or mpa:MAP_2916c | -
rxn28987_c: Sirohydrochlorin Ferrochelatase | Sirohydrochlorin + Fe2+ <-> Siroheme + 2 H+ | cytosol | 4.99.1.4 | xce:Xcel_1626 or mpa:MAP_2916c | -
rxn37661_c: Anaerobic Cobalt Chelatase | Co2+ + Sirohydrochlorin <-> 2 H+ + Cobalt-precorrin 2 | cytosol | 4.99.1.3 | kal:KALB_1452 or fsy:FsymDg_2356 or afo:Afer_0799 | -
rxn03532_c: precorrin-3A,NADH:oxygen oxidoreductase (20-hydroxylating) | NADH + O2 + 2 H+ + Precorrin 3A <-> H2O + NAD + Precorrin 3B | cytosol | 1.14.13.83 | mir:OCQ_22820 | -
rxn04052_c: precorrin-8X methylmutase | Cobalt-precorrin 8 <-> Cobyrinate + H+ | cytosol | 5.4.1.2, 5.4.99.60 | oac:Oscil6304_2048 or mid:MIP_03354 or cthe:Chro_5334 or gei:GEI7407_2575 | -
rxn31826_c: Ferroxidase, Iron Ii:Oxygen Oxidoreductase | O2 + 4 H+ + 4 Fe2+ <-> 4 fe3 + 2 H2O | cytosol | 1.16.3.1 | mav:MAV_3048 or mid:MIP_04152 or mmm:W7S_03625 or rha:RHA1_ro02377 or mlp:MLM_2270 or masw:AM586_09660 or dgi:Desgi_3717 | -
rxn28309_c: RXN-5285 | Divinylprotochlorophyllide + NADPH + H+ <-> Divinyl chlorophyllide a + NADP | cytosol | 1.3.1.33 | sync:CB0101_07640 or cyi:CBM981_2422 or cgc:Cyagr_2400 | -
rxn28310_c: 4VCR | NADP + Chlorophyllide <-> NADPH + H+ + Divinyl chlorophyllide a | cytosol | 1.3.1.75 | cpb:Cphamn1_1379 | -
rxn02716_c: Chlorophyllide-a:NADP+ 7,8-oxidoreductase | Chlorophyllide + NADP <-> Protochlorophyllide + NADPH + H+ | cytosol | 1.3.1.33 | sync:CB0101_07640 or cyi:CBM981_2422 or cgc:Cyagr_2400 | -
rxn04705_c: chlorophyllide-a:NADP+ oxidoreductase | NADPH + H+ + Divinylprotochlorophyllide <-> NADP + Protochlorophyllide | cytosol | 1.3.1.75 | cpb:Cphamn1_1379 | -
rxn01724_c: Bilirubin:oxygen oxidoreductase | 2 Bilirubin + O2 -> 2 Biliverdin + 2 H2O | cytosol | 1.3.3.5 | pue:FV140_01735 | -
rxn38136_c: (S)-4-Amino-5-oxopentanoate 4,5-aminomutase | L-Glutamate1-semialdehyde <-> 5-Aminolevulinate | cytosol | 5.4.3.8 | kal:KALB_8419 or nah:F5544_08375 or myo:OEM_45280 or ami:Amir_3134 | -
rxn28081_c: 5-Aminolevulinate hydro-lyase(adding 5-aminolevulinate and | 2 5-Aminolevulinate -> 2 H2O + H+ + Porphobilinogen | cytosol | 4.2.1.24 | mpa:MAP_4005 | -
rxn30743_c: (4-[2-carboxyethyl]-3-[carboxymethyl]pyrrol-2-yl)methyltransferase (hydrolysing) | 4 Porphobilinogen + H2O -> 4 NH3 + Hydroxymethylbilane | cytosol | 2.5.1.61, 4.3.1.8 | mia:OCU_45040 | -
rxn31104_c: Hydroxymethylbilane hydro-lyase(cyclizing) | Hydroxymethylbilane <-> UroporphyrinogenIII + H2O | cytosol | 4.2.1.75 | mce:MCAN_02671 or ial:IALB_0540 or mchi:AN480_23660 | -
rxn27432_c: Uroporphyrinogen Iii Decarboxylase | 4 H+ + UroporphyrinogenIII -> 4 CO2 + CoproporphyrinogenIII | cytosol | 4.1.1.37 | mav:MAV_3573 | -
rxn32318_c: Coproporphyrinogen-Iii:S-Adenosyl-L-Methionine Oxidoreductase(Decarboxylating) | CoproporphyrinogenIII + 2 S-Adenosyl-L-methionine <-> ProtoporphyrinogenIX + 2 5'-Deoxyadenosine + 2 CO2 + 2 L-Methionine | cytosol | 1.3.98.3, 1.3.99.22 | tro:trd_1436 | -
rxn31241_c: Protoporphyrinogen Oxidase (Ppox) | 3 O2 + 2 ProtoporphyrinogenIX <-> 6 H2O + 2 Protoporphyrin | cytosol | 1.3.3.4 | mshg:MSG_01851 | -
rxn30378_c: FCLT | Protoporphyrin + Fe2+ <-> Heme + 2 H+ | cytosol | 4.99.1.1 | mshg:MSG_02158 or pra:PALO_09020 | -
rxn38143_c: Heme O Biosynthesis | H2O + Heme + Farnesyldiphosphate <-> hemeO + PPi + H+ | cytosol | 2.5.1.- | myo:OEM_31400 | -
rxn38539_c: Magnesium-protoporphyrin IX chelatase | Mg + H2O + ATP + Protoporphyrin <-> Mg-protoporphyrin IX + ADP + Phosphate + 3 H+ | cytosol | 6.6.1.1 | myo:OEM_09700 or mtuh:I917_06755 or mmal:CKJ54_16615 or mka:MK0192 or cya:CYA_0365 | -
rxn10476_c: Hydrogenobyrinic-Acid-A,C-Diamide:Cobalt Cobalt-Ligase (Adp-Forming) | Co2+ + Hydrogenobyrinate diamide + H2O + ATP <-> Cob(II)yrinate diamide + ADP + Phosphate + 5 H+ | cytosol | 6.6.1.2 | mchi:AN480_12250 | -
rxn15923_c: 3-vinylbacteriochlorophyllide-a:ferredoxin oxidoreductase | 2 H+ + Chlorophyllide + Reducedferredoxin <-> 2-deacetyl-2-vinyl bacteriochlorophyllide a + Oxidizedferredoxin | cytosol | - | amv:ACMV_18790 | -
rxn15930_c: 3-hydroxyethylbacteriochlorophyllide-a:ferredoxin oxidoreductase | 2-devinyl-2-hydroxyethylchlorophyllide a + 2 H+ + Reducedferredoxin <-> 3-Hydroxyethylbacteriochlorophyllide a + Oxidizedferredoxin | cytosol | - | amv:ACMV_18790 | -
rxn35415_c: RXN-10642 | UroporphyrinogenI + 4 H+ -> CoproporphyrinogenI + 4 CO2 | cytosol | 4.1.1.37 | mav:MAV_3573 | -